Galactose metabolism in Clostridium sp HGF2
Subsystem of AGORA2 Clostridium sp HGF2, a genome-scale metabolic model of Clostridium sp HGF2, version 2.01. It holds 5 reactions and 6 genes.

reaction | equation | compartment | EC | gene rule | PMID
UTP-Glucose-1-Phosphate Uridylyltransferase | D-Glucose 1-phosphate + H+ + UTP <-> Diphosphate + UDPglucose | cytosol | 2.7.7.9 | - | -
UDPglucose 4-Epimerase | UDPglucose <-> UDP-D-galactose(2-) | cytosol | 5.1.3.2 | HMPREF9406_RS19790 or HMPREF9406_RS17025 | -
Galactitol-1-phosphate dehydrogenase | Galactitol 1-phosphate + NAD+ <-> H+ + NADH + D-Tagatose 6-phosphate | cytosol | 1.1.1.251 | HMPREF9406_RS17205 or HMPREF9406_RS17220 | -
b-galactosidase | H2O + Lactose -> D-Galactose + D-glucose | cytosol | 3.2.1.23 | HMPREF9406_RS09185 | -
Galactokinase | ATP + D-Galactose -> ADP + D-galactopyranose 1-phosphate + H+ | cytosol | 2.7.1.6 | HMPREF9406_RS15480 | -